Aminobenzoate degradation in Xylella fastidiosa (strain GB514)
Subsystem of Path2Models BMID000000142089, a genome-scale metabolic model of Xylella fastidiosa (strain GB514). It holds 3 reactions and 2 genes.
The model assigns no subsystems; reactions are grouped by the KEGG pathway of their KEGG reaction, so a group may be only a fragment of its pathway. Arrows are two-way because the pipeline did not curate directions.

1. 4-Nitrophenyl phosphate phosphohydrolase (MNXR6332_i), EC 3.1.3.1, 3.1.3.2, 3.1.3.41
   H2O + 4-nitrophenyl phosphate <=> H(+) + 4-nitrophenolate + phosphate  (intracellular)
   Genes: XFLM_01780

2. Anthranilate,NADH:oxygen oxidoreductase (1,2-hydroxylating, deaminating, decarboxylating) (MNXR6101_i), EC 1.14.12.1
   3 H(+) + NADH(2-) + anthranilate + dioxygen <=> CO(2) + NH4(+) + catechol + NAD(+)  (intracellular)
   Genes: XFLM_09040

3. Anthranilate,NADPH:oxygen oxidoreductase (1,2-hydroxylating, deaminating, decarboxylating) (MNXR5836_i), EC 1.14.12.1
   3 H(+) + anthranilate + dioxygen + NADPH <=> CO(2) + NH4(+) + catechol + NADP(+)  (intracellular)
   Genes: XFLM_09040

Genes: XFLM_01780, XFLM_09040